AGORA2 Campylobacter ureolyticus RIGS 9880: Cell wall biosynthesis
Organism: Campylobacter ureolyticus RIGS 9880
22 reactions and 18 genes.

reaction | equation | compartment | EC | gene rule | PMID
glucosamine-1-phosphate N-acetyltransferase | Acetyl-CoA + D-Glucosamine 1-phosphate => N-Acetyl-D-glucosamine 1-phosphate + CoA + H+ | cytosol | 2.3.1.157 | CUREO_RS03495 and CUREO_RS03495 | -
glutamine synthetase (uaaAgld) | ATP + Ammonium + Undecaprenyl-diphospho-N-acetylmuramoyl-(N-acetylglucosamine)-L-alanyl-D-glutamyl-L-lysyl-D-alanyl-D-alanine => ADP + H+ + phosphate + Undecaprenyl-diphospho-N-acetylmuramoyl-(N-acetylglucosamine)-L-alanyl-D-glutaminyl-L-lysyl-D-alanyl-D-alanine | cytosol | 6.3.1.2 | CUREO_RS01850 | -
Hexadecanoyl(palmitoyl)-glycerol-3-phosphate O-acyltransferase | Glycerol 3-phosphate + fa6coa,Iso-C16:0 CoA Isohexadecanoyl-CoA <=> 1-hexadecanoyl-sn-glycerol 3-phosphate + CoA | cytosol | - | CUREO_RS00800 and CUREO_RS07095 | -
phosphoglucosamine mutase | D-Glucosamine 1-phosphate <=> D-Glucosamine 6-phosphate | cytosol | 5.4.2.10 | CUREO_RS00350 or CUREO_RS03540 | -
Stearoyl-glycerol-3-phosphate O-acyltransferase | Glycerol 3-phosphate + Stearoyl-CoA (n-C18:0CoA) => 1-octadecanoyl-sn-glycerol 3-phosphate + CoA | cytosol | - | CUREO_RS00800 and CUREO_RS07095 | -
Tetradecanoyl-CoA(myristoyl)-glycerol-3-phosphate O-acyltransferase | Glycerol 3-phosphate + Tetradecanoyl-CoA (n-C14:0CoA) <=> 1-tetradecanoyl-sn-glycerol 3-phosphate + CoA | cytosol | - | CUREO_RS00800 and CUREO_RS07095 | -
DTDP-4-Dehydrorhamnose 3, 5-Epimerase | dTDP-4-dehydro-6-deoxy-alpha-D-glucose(2-) => dTDP-4-dehydro-6-deoxy-L-mannose(2-) | cytosol | 5.1.3.13 | - | -
teichuronic acid n=45 unlinked GalNAc-GlcA repeated | 45 UDP-N-acetyl-D-galactosamine(2-) + 45 UDP-D-glucuronate <=> 45 H+ + teichuronic acid (GlcA + GalNac, 45 repeating unit) + 45 UDP + 45 UMP | cytosol | - | unknown genes and CUREO_RS03565 and unknown gene | -
UDP-N-acetylenolpyruvoylglucosamine reductase | H+ + NADPH + UDP-N-acetyl-3-O-(1-carboxyvinyl)-D-glucosamine => NADP+ + UDP-N-acetylmuramate | cytosol | 1.1.1.158 | CUREO_RS01000 | -
UDP-N-acetylmuramoyl-L-alanine synthetase | L-alanine + ATP + UDP-N-acetylmuramate => ADP + H+ + phosphate + UDP-N-acetylmuramoyl-L-alanine | cytosol | 6.3.2.8 | CUREO_RS01545 | -
UDP-N-acetylmuramoyl-L-alanyl-D-glutamate synthetase | ATP + D-Glutamate + UDP-N-acetylmuramoyl-L-alanine => ADP + H+ + phosphate + UDP-N-acetylmuramoyl-L-alanyl-D-glutamate | cytosol | 6.3.2.9 | CUREO_RS07715 | -
UDP-N-acetylmuramoyl-L-alanyl-D-glutamyl-meso-2,6-diaminopimelate synthetase | meso-2,6-Diaminoheptanedioate + ATP + UDP-N-acetylmuramoyl-L-alanyl-D-glutamate => ADP + H+ + phosphate + UDP-N-acetylmuramoyl-L-alanyl-D-gamma-glutamyl-meso-2,6-diaminopimelate | cytosol | 6.3.2.13 | CUREO_RS00690 | -
UDP-N-acetylmuramoyl-L-alanyl-D-glutamyl-meso-2,6-diaminopimeloyl-D-alanyl-D-alanine synthetase | D-Alanyl-D-alanine + ATP + UDP-N-acetylmuramoyl-L-alanyl-D-gamma-glutamyl-meso-2,6-diaminopimelate => ADP + H+ + phosphate + UDP-N-acetylmuramoyl-L-alanyl-D-glutamyl-meso-2,6-diaminopimeloyl-D-alanyl-D-alanine | cytosol | 6.3.2.15 | - | -
phospho-N-acetylmuramoyl-pentapeptide-transferase (meso-2,6-diaminopimelate) | Undecaprenyl phosphate + UDP-N-acetylmuramoyl-L-alanyl-D-glutamyl-meso-2,6-diaminopimeloyl-D-alanyl-D-alanine => Undecaprenyl-diphospho-N-acetylmuramoyl-L-alanyl-D-glutamyl-meso-2,6-diaminopimeloyl-D-alanyl-D-alanine + UMP | cytosol | 2.7.8.13 | CUREO_RS07720 | -
UDP-N-acetylglucosamine-N-acetylmuramyl-(pentapeptide)pyrophosphoryl-undecaprenol N-acetylglucosamine transferase | UDP-N-acetyl-alpha-D-glucosamine(2-) + Undecaprenyl-diphospho-N-acetylmuramoyl-L-alanyl-D-glutamyl-meso-2,6-diaminopimeloyl-D-alanyl-D-alanine => H+ + Undecaprenyl-diphospho-N-acetylmuramoyl-(N-acetylglucosamine)-L-ala-D-glu-meso-2,6-diaminopimeloyl-D-ala-D-ala + UDP | cytosol | 2.4.1.227 | CUREO_RS03695 | -
glutamine synthetase (uaagmda) | ATP + Ammonium + Undecaprenyl-diphospho-N-acetylmuramoyl-(N-acetylglucosamine)-L-ala-D-glu-meso-2,6-diaminopimeloyl-D-ala-D-ala => ADP + H+ + phosphate + Undecaprenyl-diphospho-N-acetylmuramoyl-(N-acetylglucosamine)-L-alanyl-D-glutaminyl-meso-2,6-diaminopimeloyl-D-alanyl-D-alanine | cytosol | 6.3.1.2 | CUREO_RS01850 | -
Peptidoglycan subunit synthesis | Peptidoglycan polymer (n-1 subunits) + H+ + Undecaprenyl-diphospho-N-acetylmuramoyl-(N-acetylglucosamine)-L-ala-D-glu-meso-2,6-diaminopimeloyl-D-ala-D-ala => Peptidoglycan polymer (n subunits) + CO2 + Undecaprenyl diphosphate | cytosol | - | CUREO_RS03070 or CUREO_RS07660 or CUREO_RS02925 | -
undecaprenyl-diphosphatase | H2O + Undecaprenyl diphosphate => H+ + phosphate + Undecaprenyl phosphate | cytosol | 3.6.1.27 | CUREO_RS06610 | -
phospho-N-acetylmuramoyl-pentapeptide-transferase (gamma-glutamate) | UDP-N-acetylmuramoyl-L-alanyl-gamma-D-glutamyl-L-lysyl-D-alanyl-D-alanine + Undecaprenyl phosphate => Undecaprenyl-diphospho-N-acetylmuramoyl-L-alanyl-gamma-D-glutamyl-L-lysyl-D-alanyl-D-alanine + UMP | cytosol | 2.7.8.13 | CUREO_RS07720 | -
UDP-N-acetylglucosamine-N-acetylmuramyl-(pentapeptide)pyrophosphoryl-undecaprenol N-acetylglucosamine transferase | Undecaprenyl-diphospho-N-acetylmuramoyl-L-alanyl-gamma-D-glutamyl-L-lysyl-D-alanyl-D-alanine + UDP-N-acetyl-alpha-D-glucosamine(2-) => H+ + Undecaprenyl-diphospho-N-acetylmuramoyl-(N-acetylglucosamine)-L-alanyl-gamma-D-glutamyl-L-lysyl-D-alanyl-D-alanine + UDP | cytosol | 2.4.1.227 | CUREO_RS03695 | -
glutamine synthetase (uaaGgla) | ATP + Ammonium + Undecaprenyl-diphospho-N-acetylmuramoyl-(N-acetylglucosamine)-L-alanyl-gamma-D-glutamyl-L-lysyl-D-alanyl-D-alanine => ADP + H+ + phosphate + Undecaprenyl-diphospho-N-acetylmuramoyl-(N-acetylglucosamine)-L-alanyl-D-isoglutaminyl-L-lysyl-D-alanyl-D-alanine | cytosol | 6.3.1.2 | CUREO_RS01850 | -
Undecaprenyl diphosphate synthase | Farnesyl diphosphate + 8 Isopentenyl diphosphate => 8 Diphosphate + Undecaprenyl diphosphate | cytosol | 2.5.1.31 | CUREO_RS03485 | -

Genes: CUREO_RS03495, CUREO_RS01850, CUREO_RS00800, CUREO_RS07095, CUREO_RS07720, CUREO_RS03070, CUREO_RS07660, CUREO_RS02925, CUREO_RS00350, CUREO_RS03540, CUREO_RS03565, CUREO_RS00690, CUREO_RS03695, CUREO_RS07715, CUREO_RS01545, CUREO_RS01000, CUREO_RS06610, CUREO_RS03485